Isolated in Homo sapiens
Subsystem of blankName (saracardoso/Metabolic_Models), a genome-scale metabolic model of Homo sapiens. It holds 21 reactions and 474 genes.

1. MAR08643, EC 3.1.1.1, 3.1.1.84, 3.1.1.56
   cocaine + H2O => benzoate + ecgonine-methyl ester + H+  (cytosol)
   Genes: CES5A or CES3 or CES2 or CES1 Closed in the default model.

2. MAR08645, EC 3.1.1.84
   cocaine + H2O => benzoate + ecgonine-methyl ester + H+  (endoplasmic reticulum)
   Genes: CES2

3. MAR09465, EC 3.2.1.10
   H2O + isomaltose => 2 glucose  (extracellular)
   Genes: SI
   Evidence: PMID 17194452 Closed in the default model.

4. MAR09474, EC 2.1.1.6
   hippurate + SAM => H+ + O-methylhippurate + SAH  (cytosol)
   Genes: COMT or LRRC51 or TOMT
   Evidence: PMID 4436409

5. MAR09483, EC 3.4.21.59
   2 H2O + kinetensin => kinetensin 1-3 + kinetensin 4-8 + leucine  (extracellular)
   Genes: TPSD1 or TPSAB1 or TPSB2
   Evidence: PMID 1800960 Closed in the default model.

6. MAR09801, EC 2.7.1.81
   GTP + L-hydroxylysine <=> GDP + 5-Phosphonooxy-L-lysine  (cytosol)
   Genes: HYKK

7. MAR09807, EC 4.2.3.134
   H2O + 5-Phosphonooxy-L-lysine => 2-aminoadipate 6-semialdehyde + H+ + NH3 + Pi  (cytosol)
   Genes: PHYKPL

8. MAR09556, EC 3.2.1.23
   H2O + lactose-6-phosphate => lactose + Pi  (extracellular)
   Genes: LCT and GLB1L and GLB1 and TMPPE
   Evidence: PMID 3109378

9. MAR09561
   H2O + retinyl palmitate => H+ + palmitate + retinol  (extracellular)
   Genes: CLPS
   Evidence: PMID 10769148, 8017323

10. MAR09571, EC 2.3.2.2
   gamma-glutamyl-beta-cyanoalanine + H2O => glutamate + H+ + L-3-cyanoalanine  (extracellular)
   Genes: GGT5 or GGT1 or GGTLC2 or GGT7 or GGT2P or GGT6 or GGTLC3
   Evidence: PMID 1968061 Closed in the default model.

11. MAR09572, EC 2.3.2.2
   glutamate + 2 H+ + L-3-cyanoalanine => CO2 + gamma-glutamyl-3-aminopropiononitrile + H2O  (extracellular)
   Genes: GGT5 or GGT1 or GGTLC2 or GGT7 or GGT2P or GGT6 or GGTLC3
   Evidence: PMID 1968061 Closed in the default model.

12. Formation of Alanylalanine, EC 6.3.2.4
   ATP + 2 D-alanine => ADP + H+ + Pi + D-alanyl-D-alanine  (cytosol) Closed in the default model.

13. Hydrolysis of Alanylalanine
   H2O + D-alanyl-D-alanine => 2 alanine  (cytosol)
   Genes: CNDP2 or CNDP1
   Evidence: PMID 6993048, 4652039, 4919261, 20178671, 12473676 Closed in the default model.

14. MAR09488, EC 2.7.11.19
   2 [phosphorylase B] + 4 ATP => [phosphorylase A] + 4 ADP  (cytosol)
   Genes: (PHKA1 and PHKB and PHKG1) or PHKA2 or CALM2 or PHKG2 or CALM3 or CALM1

15. MAR09489, EC 3.1.3.17
   [phosphorylase A] + 4 H2O => 2 [phosphorylase B] + 4 H+ + 4 Pi  (cytosol)

16. MAR09493, EC 2.7.11.18
   MAM00190c + ATP => [myosin light chain]-phosphate + ADP  (cytosol)
   Genes: MYLK or MYLK2 or OBSL1 or MYLK3 or MYLK4 Closed in the default model.

17. MAR09494, EC 3.1.3.53
   [myosin light chain]-phosphate + H2O => MAM00190c + H+ + Pi  (cytosol) Closed in the default model.

18. MAR09516, EC 3.1.3.43
   [pyruvate dehydrogenase (acetyl transferring)]-phosphate + H2O => [pyruvate dehydrogenase (acetyl transferring)] + Pi  (cytosol)
   Genes: PDP1 or PDP2

19. MAR09517, EC 2.7.11.2
   [pyruvate dehydrogenase (acetyl transferring)] + ATP => [pyruvate dehydrogenase (acetyl transferring)]-phosphate + ADP + H+  (cytosol)
   Genes: PDK4 or PDK2 or PDK3 or PDK1

20. MAR09577, EC 2.7.11.1, 2.7.11.8, 2.7.11.9, 2.7.11.10, 2.7.11.11, 2.7.11.12, 2.7.11.13, 2.7.11.17, 2.7.11.21, 2.7.11.22, 2.7.11.24, 2.7.11.25, 2.7.11.30, 2.7.12.1, 2.7.12.2
   [protein] + ATP => ADP + phosphoprotein  (cytosol)
   Genes: (TGFBR1 and TGFBR2) or (IKBKB and CHUK) or (TRPM7 and TRPM6) or (CSNK2A2 and CSNK2A1) or (CDK8 and CDK19) or (RAF1 and BRAF) or CAMKK1 or PRKAR2B or MAP3K14 or MAP3K9 or CDKL3 or MARK4 or CDKL5 or CAMK1G or CDK11A or DYRK4 or MAP4K3 or MAP4K5 or CLK1 or PRKCH or VRK2 or MAP2K3 or DAPK2 or TRIO or MAPK9 or EIF2AK2 or CDK14 or CAMK2B or RIOK2 or CDK17 or WNK1 or HIPK2 or PKN2 or MAP2K4 or SLK or PRKCQ or CDK13 or PRKCZ or ROCK1 or MAST4 or MAPK6 or TESK2 or CSNK2A2 or CAMK2A or MAP4K4 or RPS6KA2 or MYO3B or PRKACA or RPS6KA6 or SPEG or MARK2 or STK10 or MAP3K13 or NUAK1 or MARK3 or MAP2K7 or PAK3 or ARAF or MKNK1 or MOK or STK17B or ULK2 or MAP3K4 or MAST2 or EIF2AK1 or NLK or AURKA or MAPKAPK5 or IRAK3 or MAP3K20 or MAP3K1 or MYO3A or SRPK1 or CDC7 or MAST3 or MKNK2 or MAPK1 or CDKL1 or VRK1 or RPS6KA5 or SGK2 or STK4 or CSNK2A1 or PAK5 or RIOK3 or PIM2 or CDK16 or STK24 or MAPK3 or SGK3 or RIPK2 or STK3 or MAP4K1 or DMPK or VRK3 or AURKC or DYRK1B or AKT2 or PRKD2 or MAST1 or CDK6 or PRKAG2 or LIMK1 or TESK1 or MAPK8 or BMPR1A or MAP3K8 or RPS6KB1 or PRKAR1A or MAP2K6 or MAPK10 or HIPK3 or CAMKK2 or MAK or MAPK14 or STK38 or CILK1 or PRP4K or TTK or CERT1 or CLK4 or CSNK1A1 or PRKAR2A or NEK11 or MAPKAPK3 or ACVR2B or NEK4 or ACVR1 or STK16 or PASK or STK25 or PRKD3 or AAK1 or MARK1 or AKT3 or CDK18 or NEK2 or RPS6KA1 or STK11 or SGK1 or NEK6 or NEK9 or MASTL or ACVR2A or CIT or PKN1 or CDK2 or ACVR1C or RIOK1 or GTF2F1 or STK35 or WNK4 or PRKCG or MAP2K2 or DYRK2 or PKMYT1 or EIF2AK4 or RIPK3 or PRKCSH or STK33 or PAK4 or MAP3K10 or PNCK or LATS1 or PRKAB2 or PRKAA1 or DSTYK or DCLK1 or CSNK1G2 or CDK7 or IRAK2 or CAMK1 or ROCK2 or ERN2 or STK26 or TAOK3 or SRPK2 or MAP3K7 or AMHR2 or CDK4 or ACVR1B or NEK3 or RPS6KC1 or CDK9 or PIM1 or RIPK1 or NEK1 or MAP2K5 or PAK6 or CDK15 or PRKG2 or BMPR1B or BMP2K or CDKL2 or ACVRL1 or MAP3K12 or TSSK4 or ULK3 or PDPK1 or MINK1 or CSNK1D or MAPK4 or HUNK or AKT1 or PLK4 or MAP3K6 or PRKACB or DYRK3 or MAP3K21 or CDC42BPA or CAMK2D or PLK2 or MYLK4 or TLK2 or CASK or TAF1 or PSKH2 or CAMK2G or PAK1 or ATM or CHEK1 or TAOK2 or LATS2 or CSNK1G3 or NEK7 or UHMK1 or CAMK4 or STK32B or PRKCA or LRRK1 or TNIK or TTN or CDK20 or MAPK13 or BUB1B or SMG1 or DYRK1A or PINK1 or PSKH1 or KALRN or PKN3 or BRSK1 or TAOK1 or SIK3 or NEK8 or RPS6KA4 or PRKAA2 or TSSK3 or MAPKAPK2 or HIPK1 or STK36 or NUAK2 or PRKCI or SNRK or PRKCD or STK17A or CDK5 or FASTK or PRKACG or WNK2 or MELK or STK32C or ILK or WEE1 or MAPK7 or PRKCB or PLK1 or CDK12 or DAPK3 or ULK4 or MAP4K2 or PBK or MLKL or MAP2K1 or CSNK1G1 or STK32A or BUB1 or MAP3K2 or SIK2 or CDK1 or DCLK2 or PRKCE or CDC42BPG or EIF2AK3 or TP53RK or MOS or OXSR1 or MAP3K11 or PLK3 or BRSK2 or ATR or RPS6KB2 or CLK2 or ULK1 or RPS6KA3 or TSSK6 or ERN1 or GAK or AURKB or CLK3 or CSNK1A1L or PAK2 or MAP3K15 or MAPK15 or LMTK1 or LIMK2 or CAMK1D or RIPK4 or TBK1 or CHEK2 or PRKX or IRAK1 or PRKD1 or SRPK3 or CDK10 or MAPK11 or PRKG1 or BCR or MAPK12 or PRKAR1B or SBK1 or LRRK2 or STK31 or PIK3R4 or WNK3 or DAPK1 or NEK5 or MAP3K5 or IRAK4 or PIM3 or TLK1 or STK39 or CDC42BPB or MAP3K3 or BMPR2 or WHR1 or CSNK2B or CDKL4 or TSSK2 or STK38L or TSSK1B or CSNK1E or WEE2 or CDK11B or CDK3 or PRKDC or IKBKE Closed in the default model.

21. MAR09578, EC 3.1.3.16
   H2O + phosphoprotein => [protein] + H+ + Pi  (cytosol)
   Genes: (PPP3CA and PPP3R1) or (PPP2R1A and PPP2CA) or (PPP2CB and PPP2R1A and PPP2R2A) or PPP5C or PHLPP2 or CTDP1 or PPP2R3A or PPP2R2C or DUSP13B or DUSP12 or PHLPP1 or SSH1 or PPEF1 or PPM1F or CDKN3 or PPM1A or PPP3CB or DUSP3 or PTPMT1 or DUSP16 or EPM2A or DUSP22 or PPM1G or PPP6C or PPP1R3C or DUSP1 or DUSP4 or PPP3CC or RPAP2 or STYXL1 or DUSP9 or PPP1R1B or ILKAP or DUSP26 or PPP1R1A or PPP2R1B or PPM1B or DUSP5 or DUSP6 or SSH2 or DUSP10 or DUSP11 or CTDSP1 or CTDSPL or DUSP15 or PPP4C or PPP1R3A or PPEF2 or PPP2R2B or DUSP2 or DUSP23 or SSU72 or DUSP19 or PPM1K or DUSP7 or PPM1M or UBLCP1 or DUSP18 or PPP2R3B or PPM1D or PPP1CA or SSH3 or PPM1E or CTDSP2 or PPP1R2 or DUSP8 or PPP1CC or PPP3R2 or DUSP28 or DUSP29 or DUSP21 or STYXL2 or PPP1CB or PGAM5 or DUSP14 Closed in the default model.